Cardiolipin Biosynthesis CL(i-13:0/14:0/i-15:0/i-22:0) (SMP0677486)

Organism: Rattus norvegicus
Category: Metabolite Pathway / Metabolic
Propagated by homology from SMP0231544

Description
Cardiolipin (CL) is an important component of the inner mitochondrial membrane where it constitutes about 20% of the total lipid composition. It is essential for the optimal function of numerous enzymes that are involved in mitochondrial energy metabolism (Wikipedia). Cardiolipin biosynthesis occurs mainly in the mitochondria, but there also exists an alternative synthesis route for CDP-diacylglycerol that takes place in the endoplasmic reticulum. This second route may supplement this pathway. All membrane-localized enzymes are coloured dark green in the image. First, dihydroxyacetone phosphate (or glycerone phosphate) from glycolysis is used by the cytosolic enzyme glycerol-3-phosphate dehydrogenase [NAD(+)] to synthesize sn-glycerol 3-phosphate. Second, the mitochondrial outer membrane enzyme glycerol-3-phosphate acyltransferase esterifies an acyl-group to the sn-1 position of sn-glycerol 3-phosphate to form 1-acyl-sn-glycerol 3-phosphate (lysophosphatidic acid or LPA). Third, the enzyme 1-acyl-sn-glycerol-3-phosphate acyltransferase converts LPA into phosphatidic acid (PA or 1,2-diacyl-sn-glycerol 3-phosphate) by esterifying an acyl-group to the sn-2 position of the glycerol backbone. PA is then transferred to the inner mitochondrial membrane to continue cardiolipin synthesis. Fourth, magnesium-dependent phosphatidate cytidylyltransferase catalyzes the conversion of PA into CDP-diacylglycerol. Fifth, CDP-diacylglycerol--glycerol-3-phosphate 3-phosphatidyltransferase synthesizes phosphatidylglycerophosphate (PGP). Sixth, phosphatidylglycerophosphatase and protein-tyrosine phosphatase dephosphorylates PGP to form phosphatidylglycerol (PG). Last, cardiolipin synthase catalyzes the synthesis of cardiolipin by transferring a phosphatidyl group from a second CDP-diacylglycerol to PG. It requires a divalent metal cation cofactor.

References
PMID 15057822, PMID 22673903, PMID 15489334, PMID 15632090